A KEGG organism pathway
Organism: Klebsiella sp. M5al (Prokaryotes > Bacteria > Enterobacteria > Klebsiella)
Projected from a reference pathway through KEGG orthologs, so not all of it need apply to this organism.
Only part of this genome's gene assignments is listed here.

Reaction sequence 1:
(1) L-Valine <=> 3-Methyl-2-oxobutanoic acid. L-Valine + 2-Oxoglutarate <=> 3-Methyl-2-oxobutanoic acid + L-Glutamate (R01214, EC 2.6.1.42). Catalysed by branched-chain amino acid aminotransferase: BWI76_00970, BWI76_10365.
(2) 3-Methyl-2-oxobutanoic acid => 2-Dehydropantoate. 5,10-Methylenetetrahydrofolate + 3-Methyl-2-oxobutanoic acid + H2O <=> Tetrahydrofolate + 2-Dehydropantoate (R01226, EC 2.1.2.11). Catalysed by 3-methyl-2-oxobutanoate hydroxymethyltransferase: BWI76_04995.
(3) 2-Dehydropantoate <=> (R)-Pantoate. (R)-Pantoate + NADP+ <=> 2-Dehydropantoate + NADPH + H+ (R02472, EC 1.1.1.169). Catalysed by 2-dehydropantoate 2-reductase: BWI76_06405, BWI76_14790.
(4) New starting compound: L-Aspartate => beta-Alanine. L-Aspartate <=> beta-Alanine + CO2 (R00489, EC 4.1.1.11). Catalysed by aspartate 1-decarboxylase: BWI76_04985.
(5) (R)-Pantoate + beta-Alanine => Pantothenate. ATP + (R)-Pantoate + beta-Alanine <=> AMP + Diphosphate + Pantothenate (R02473, EC 6.3.2.1). Catalysed by pantoate--beta-alanine ligase: BWI76_04990.

Reaction sequence 2:
(1) Pantothenate => D-4'-Phosphopantothenate. ATP + Pantothenate <=> ADP + D-4'-Phosphopantothenate (R03018, EC 2.7.1.33). Catalysed by type I pantothenate kinase: BWI76_01430.
(2) D-4'-Phosphopantothenate => (R)-4'-Phosphopantothenoyl-L-cysteine. CTP + D-4'-Phosphopantothenate + L-Cysteine <=> CMP + Diphosphate + (R)-4'-Phosphopantothenoyl-L-cysteine (R04231, EC 6.3.2.5). Catalysed by phosphopantothenoylcysteine decarboxylase / phosphopantothenate---cysteine ligase: BWI76_27370.
(3) (R)-4'-Phosphopantothenoyl-L-cysteine => Pantetheine 4'-phosphate. (R)-4'-Phosphopantothenoyl-L-cysteine <=> Pantetheine 4'-phosphate + CO2 (R03269, EC 4.1.1.36). Catalysed by phosphopantothenoylcysteine decarboxylase / phosphopantothenate---cysteine ligase: BWI76_27370.
(4) Pantetheine 4'-phosphate <=> Dephospho-CoA. ATP + Pantetheine 4'-phosphate <=> Diphosphate + Dephospho-CoA (R03035, EC 2.7.7.3). Catalysed by pantetheine-phosphate adenylyltransferase: BWI76_27325.
(5) Dephospho-CoA => CoA. ATP + Dephospho-CoA <=> ADP + CoA (R00130, EC 2.7.1.24). Catalysed by dephospho-CoA kinase: BWI76_04820.

Further reactions:
- Pantetheine 4'-phosphate <=> Dephospho-CoA. Dephospho-CoA + H2O <=> Pantetheine 4'-phosphate + AMP (R03036, EC 3.6.1.9). Catalysed by nucleoside triphosphate diphosphatase: BWI76_22800.
- CoA + Apo-[acyl-carrier protein] => Acyl-carrier protein + Adenosine 3',5'-bisphosphate. CoA + Apo-[acyl-carrier protein] <=> Adenosine 3',5'-bisphosphate + Acyl-carrier protein (R01625, EC 2.7.8.7). Catalysed by holo-[acyl-carrier protein] synthase: acpS (BWI76_21300); enterobactin synthetase component D / holo-[acyl-carrier protein] synthase: BWI76_07690.
- Acyl-carrier protein => Pantetheine 4'-phosphate + Apo-[acyl-carrier protein]. Acyl-carrier protein + H2O <=> Pantetheine 4'-phosphate + Apo-[acyl-carrier protein] (R01623, EC 3.1.4.14). Catalysed by acyl carrier protein phosphodiesterase: BWI76_06290.
- Pyruvate => (S)-2-Acetolactate. (S)-2-Acetolactate + CO2 <=> 2 Pyruvate (R00226, EC 2.2.1.6). Catalysed by acetolactate synthase I/II/III large subunit: BWI76_00960, BWI76_02035, BWI76_04695, BWI76_12900, BWI76_16750, BWI76_27815; acetolactate synthase I/III small subunit: BWI76_04700, BWI76_27810; acetolactate synthase II small subunit: BWI76_00965.
- (S)-2-Acetolactate => (R)-2,3-Dihydroxy-3-methylbutanoate. (R)-2,3-Dihydroxy-3-methylbutanoate + NADP+ <=> (S)-2-Acetolactate + NADPH + H+ (R04439, EC 1.1.1.86). Catalysed by ketol-acid reductoisomerase: BWI76_00990.
- (R)-2,3-Dihydroxy-3-methylbutanoate => 3-Methyl-2-oxobutanoic acid. (R)-2,3-Dihydroxy-3-methylbutanoate <=> 3-Methyl-2-oxobutanoic acid + H2O (R04441, EC 4.2.1.9). Catalysed by dihydroxy-acid dehydratase: BWI76_00975.
- 5,6-Dihydrouracil => 3-Ureidopropionate. 5,6-Dihydrouracil + H2O <=> 3-Ureidopropionate (R02269, EC 3.5.2.2). Catalysed by dihydropyrimidinase: BWI76_17515.
- 3-Ureidopropionate => beta-Alanine. 3-Ureidopropionate + H2O <=> beta-Alanine + CO2 + Ammonia (R00905, EC 3.5.1.6). Catalysed by beta-ureidopropionase / N-carbamoyl-L-amino-acid hydrolase: BWI76_07250, BWI76_07550.
- Pantetheine => Pantetheine 4'-phosphate. ATP + Pantetheine <=> ADP + Pantetheine 4'-phosphate (R02971, EC 2.7.1.33). Catalysed by type I pantothenate kinase: BWI76_01430.
- N-((R)-Pantothenoyl)-L-cysteine => (R)-4'-Phosphopantothenoyl-L-cysteine. ATP + N-((R)-Pantothenoyl)-L-cysteine <=> ADP + (R)-4'-Phosphopantothenoyl-L-cysteine (R04391, EC 2.7.1.33). Catalysed by type I pantothenate kinase: BWI76_01430.

The pathway described above: Pantothenate and CoA biosynthesis - Klebsiella sp. M5al
KEGG pathway klm00770
Class: Metabolism > Metabolism of cofactors and vitamins

Modules complete in this genome:
- Valine/isoleucine biosynthesis, pyruvate => valine / 2-oxobutanoate => isoleucine (M00019)
- Pantothenate biosynthesis, valine/L-aspartate => pantothenate (M00119)
- Coenzyme A biosynthesis, pantothenate => CoA (M00120)
